One subsystem of ModelinRefCondition_btocophe_c (bgoli/cbmpy-dev), a genome-scale metabolic model of an organism or community that the file does not name: 16 reactions.
The model file names no subsystems; reactions are grouped by the subsystem or pathway that their identifiers have in BiGG, VMH, KEGG or MetaCyc, so a group may be only a fragment of its pathway.

1. ATP synthase (four protons for one ATP) (periplasm), EC 3.6.3.14
   3 ADP [cytosol] + 3 Phosphate [cytosol] + 14 H+ [periplasm] => 3 ATP [cytosol] + 11 H+ [cytosol] + 3 H2O [cytosol]

2. NAD(P)H dehydrogenase (plastoquinone-8 & 3 protons) (tilacoide)
   4 H+ [cytosol] + NADPH [cytosol] + Plastoquinone [thylakoid lumen] => NADP+ [cytosol] + 3 H+ [thylakoid lumen] + Plastoquinol [thylakoid lumen]

3. NAD transhydrogenase, EC 1.6.1.1, 1.6.1.2, 1.6.1.3
   NAD+ + NADPH => NADH + NADP+  (cytosol)

4. thioredoxin reductase (NADPH), EC 1.6.4.5, 1.8.1.9
   H+ + NADPH + Oxidized thioredoxin => NADP+ + Reduced thioredoxin  (cytosol)

5. NAD(P)H dehydrogenase (plastoquinone-8 & 3 protons) (tilacoide)
   4 H+ [cytosol] + NADH [cytosol] + Plastoquinone [thylakoid lumen] => NAD+ [cytosol] + 3 H+ [thylakoid lumen] + Plastoquinol [thylakoid lumen]

6. Succinate dehyrdogenase
   Ubiquinone-8 [cytosol] + FADH2 [extracellular space] <=> Ubiquinol-8 [cytosol] + FAD [cytosol]

7. ATP synthetase(u)
   3 ADP [cytosol] + 3 Phosphate [cytosol] + 14 H+ [thylakoid lumen] => 3 ATP [cytosol] + 11 H+ [cytosol] + 3 H2O [cytosol]

8. NADH dehydrogenase 2 (plastoquinone-8) (tilacoide)
   H+ [cytosol] + NADH [cytosol] + Plastoquinone [thylakoid lumen] => NAD+ [cytosol] + Plastoquinol [thylakoid lumen]

9. NADH dehydrogenase (ubiquinone-8 )
   H+ + NADH + Ubiquinone-8 => NAD+ + Ubiquinol-8  (cytosol)

10. NAD(P)H dehydrogenase (plastoquinone-8 & 3 protons) (periplasm)
   4 H+ [cytosol] + NADPH [cytosol] + Plastoquinone [periplasm] => NADP+ [cytosol] + 3 H+ [periplasm] + Plastoquinol [periplasm]

11. cytochrome b6/f complex periplasm
   2 H+ [cytosol] + Plastoquinol [periplasm] + 2 Ferricytochrome c6 [periplasm] => 4 H+ [periplasm] + Plastoquinone [periplasm] + 2 Ferrocytochrome c6 [periplasm]

12. cytochrome c oxidase, synechocystis (2 protons)
   4 H+ [cytosol] + 2 Ferrocytochrome c6 [periplasm] + 0.5 O2 [periplasm] => 2 H+ [periplasm] + 2 Ferricytochrome c6 [periplasm] + H2O [periplasm]

13. NAD(P)H dehydrogenase (plastoquinone-8 & 3 protons) (periplasm)
   4 H+ [cytosol] + NADH [cytosol] + Plastoquinone [periplasm] => NAD+ [cytosol] + 3 H+ [periplasm] + Plastoquinol [periplasm]

14. cytochrome oxidase bd (plastocianine-8_ 2 protons) (periplasm)
   Plastoquinol + 0.5 O2 => Plastoquinone + H2O  (periplasm)

15. cytochrome b6/f complex periplasm
   2 H+ [cytosol] + 2 Plastocyanin(Cu2+) [periplasm] + Plastoquinol [periplasm] => 4 H+ [periplasm] + 2 Plastocyanin(Cu+) [periplasm] + Plastoquinone [periplasm]

16. cytochrome c oxidase, synechocystis (2 protons periplasm)
   4 H+ [cytosol] + 2 Plastocyanin(Cu+) [periplasm] + 0.5 O2 [periplasm] => 2 H+ [periplasm] + 2 Plastocyanin(Cu2+) [periplasm] + H2O [periplasm]

Subsystem: Oxidative Phosphorylation